Metabolic pathways - Campylobacter mucosalis (part 4 of 5)
KEGG pathway cmuc01100
Organism: Campylobacter mucosalis (Prokaryotes > Bacteria > Campylobacterota > Campylobacter)
The steps and any description are KEGG's general ones. This genome's genes are matched to them by orthology.

## GDP-D-Rha4N biosynthesis, Fru-6P => GDP-D-Rha4N (module M01006, partly present)
(5) GDP-4-dehydro-6-deoxy-D-mannose <=> GDP-4-amino-4,6-dideoxy-alpha-D-mannose. Reaction R10460. No gene is listed for this step.

## Methionine degradation (module M00035, partly present)
(1) L-Methionine <=> S-Adenosyl-L-methionine. Orthophosphate + Diphosphate + S-Adenosyl-L-methionine <=> ATP + L-Methionine + H2O (R00177, EC 2.5.1.6). Catalysed by S-adenosylmethionine synthetase: metK (CMCT_1120).
(2) S-Adenosyl-L-methionine <=> S-Adenosyl-L-homocysteine. S-Adenosyl-L-methionine + DNA cytosine <=> S-Adenosyl-L-homocysteine + 5-Methylcytosine in DNA (R04858, EC 2.1.1.37). Catalysed by DNA (cytosine-5)-methyltransferase 1: CMCT_0179.
(3) S-Adenosyl-L-homocysteine <=> L-Homocysteine. Reaction R00192. No gene is listed for this step.
(4) L-Serine + L-Homocysteine <=> L-Cystathionine. Reaction R01290. No gene is listed for this step.

## Proline biosynthesis, glutamate => proline (module M00015, partly present)
(1) L-Glutamate <=> L-Glutamyl 5-phosphate. Reaction R00239. No gene is listed for this step.
(2) L-Glutamyl 5-phosphate <=> L-Glutamate 5-semialdehyde. L-Glutamate 5-semialdehyde + Orthophosphate + NADP+ <=> L-Glutamyl 5-phosphate + NADPH + H+ (R03313, EC 1.2.1.41). Catalysed by glutamate-5-semialdehyde dehydrogenase: proA (CMCT_1651).
(3) L-Glutamate 5-semialdehyde <=> (S)-1-Pyrroline-5-carboxylate. L-Glutamate 5-semialdehyde <=> (S)-1-Pyrroline-5-carboxylate + H2O (R03314). Non-enzymatic.
(4) (S)-1-Pyrroline-5-carboxylate <=> L-Proline. L-Proline + NADP+ <=> (S)-1-Pyrroline-5-carboxylate + NADPH + H+ (R01251, EC 1.5.1.2). Catalysed by pyrroline-5-carboxylate reductase: proC (CMCT_1652).

## UDP-Glc biosynthesis, Glc => UDP-Glc (module M00549, partly present)
(1) alpha-D-Glucose <=> alpha-D-Glucose 6-phosphate. Reaction R01786 or R02189. No gene is listed for this step.
(2) alpha-D-Glucose 6-phosphate <=> D-Glucose 1-phosphate. D-Glucose 1-phosphate <=> alpha-D-Glucose 6-phosphate (R00959, EC 5.4.2.2). Catalysed by phosphomannomutase / phosphoglucomutase: CMCT_1143.
(3) D-Glucose 1-phosphate <=> UDP-glucose. UTP + D-Glucose 1-phosphate <=> Diphosphate + UDP-glucose (R00289, EC 2.7.7.9). Catalysed by UTP--glucose-1-phosphate uridylyltransferase: galU (CMCT_0374).

## Dissimilatory nitrate reduction, nitrate => ammonia (module M00530, partly present)
(1) Nitrate <=> Nitrite. Nitrite + Acceptor + H2O <=> Nitrate + Reduced acceptor (R00798, EC 1.7.99.-). Catalysed by nitrate reductase (cytochrome): napA (CMCT_0511); nitrate reductase (cytochrome), electron transfer subunit: napB (CMCT_0514). Alternatively: 2 Ferrocytochrome + Nitrate <=> 2 Ferricytochrome + Nitrite + H2O (R03071, EC 1.9.6.1). Catalysed by nitrate reductase (cytochrome): napA.
(2) Nitrite <=> Ammonia. Reaction R00787 or R05712. No gene is listed for this step.

## Guanine ribonucleotide degradation, GMP => Urate (module M00959, partly present)
(1) GMP <=> Guanosine. GMP + H2O <=> Guanosine + Orthophosphate (R01227, EC 3.1.3.5). Catalysed by 5'/3'-nucleotidase: umpG.
(2) Guanosine <=> Guanine. Guanosine + Orthophosphate <=> Guanine + alpha-D-Ribose 1-phosphate (R02147, EC 2.4.2.1). Catalysed by purine-nucleoside/S-methyl-5'-thioadenosine phosphorylase / adenosine deaminase: CMCT_1765.
(3) Guanine <=> Xanthine. Reaction R01676. No gene is listed for this step.
(4) Xanthine <=> Urate. Reaction R02103 or R02107. No gene is listed for this step.

## GDP-DDmanHep biosynthesis, sedoheptulose-7P => GDP-DDmanHep (module M01028, partly present)
(1) Sedoheptulose 7-phosphate <=> D-glycero-alpha-D-manno-Heptose 7-phosphate (R09769, EC 5.3.1.28). Catalysed by D-sedoheptulose 7-phosphate isomerase: gmhA, CMCT_1570.
(2) D-glycero-alpha-D-manno-Heptose 7-phosphate <=> D-glycero-alpha-D-manno-Heptose 1,7-bisphosphate. Reaction R09770. No gene is listed for this step.
(3) D-glycero-alpha-D-manno-Heptose 1,7-bisphosphate <=> D-glycero-alpha-D-manno-Heptose 1-phosphate. D-glycero-alpha-D-manno-Heptose 1,7-bisphosphate + H2O <=> D-glycero-alpha-D-manno-Heptose 1-phosphate + Orthophosphate (R09771, EC 3.1.3.83). Catalysed by D-glycero-D-manno-heptose 1,7-bisphosphate phosphatase: gmhB.
(4) D-glycero-alpha-D-manno-Heptose 1-phosphate <=> GDP-D-glycero-alpha-D-manno-heptose. Reaction R09772. No gene is listed for this step.

## UDP-GalNAcA biosynthesis, UDP-GlcNAc => UDP-GalNAcA (module M01036, partly present)
(1) UDP-N-acetyl-alpha-D-glucosamine <=> UDP-N-acetyl-2-amino-2-deoxy-D-glucuronate. UDP-N-acetyl-alpha-D-glucosamine + 2 NAD+ + H2O <=> UDP-N-acetyl-2-amino-2-deoxy-D-glucuronate + 2 NADH + 2 H+ (R00421, EC 1.1.1.136). Catalysed by UDP-N-acetyl-D-glucosamine/UDP-N-acetyl-D-galactosamine dehydrogenase: CMCT_0309.
(2) UDP-N-acetyl-2-amino-2-deoxy-D-glucuronate <=> UDP-N-acetyl-D-galactosaminuronic acid. Reaction R08706. No gene is listed for this step.
(3) From the substrate of step 1: UDP-N-acetyl-alpha-D-glucosamine <=> UDP-N-acetyl-D-galactosamine. Reaction R00418. No gene is listed for this step.
(4) UDP-N-acetyl-D-galactosamine <=> UDP-N-acetyl-D-galactosaminuronic acid. UDP-N-acetyl-D-galactosamine + 2 NAD+ + H2O <=> UDP-N-acetyl-D-galactosaminuronic acid + 2 NADH + 2 H+ (R06894, EC 1.1.1.-). Catalysed by UDP-N-acetyl-D-glucosamine/UDP-N-acetyl-D-galactosamine dehydrogenase: CMCT_0309.

## CMP-Leg5Ac7Ac biosynthesis, UDP-BacNAc4NAc => CMP-Leg5Ac7Ac (module M01011, partly present)
(1) UDP-N,N'-diacetylbacillosamine <=> 2,4-Diacetamido-2,4,6-trideoxy-D-mannopyranose. Reaction R10187. No gene is listed for this step.
(2) 2,4-Diacetamido-2,4,6-trideoxy-D-mannopyranose <=> N,N'-Diacetyllegionaminate. 2,4-Diacetamido-2,4,6-trideoxy-D-mannopyranose + Phosphoenolpyruvate + H2O <=> N,N'-Diacetyllegionaminate + Orthophosphate (R10304, EC 2.5.1.101). Catalysed by N,N'-diacetyllegionaminate synthase: legI (CMCT_0197).
(3) N,N'-Diacetyllegionaminate <=> CMP-N,N'-diacetyllegionaminate. CTP + N,N'-Diacetyllegionaminate <=> CMP-N,N'-diacetyllegionaminate + Diphosphate (R10182, EC 2.7.7.82). Catalysed by CMP-N,N'-diacetyllegionaminic acid synthase: legF (CMCT_0190).

## Further reactions
* 3-Oxopropanoate <=> 3-Hydroxypropanoate. 3-Hydroxypropanoate + NADP+ <=> 3-Oxopropanoate + NADPH + H+ (R09289, EC 1.1.1.-). Catalysed by 3-hydroxy acid dehydrogenase / malonic semialdehyde reductase: CMCT_1019.
* 2-Hydroxymuconate <=> gamma-Oxalocrotonate (R03966, EC 5.3.2.6). Catalysed by 4-oxalocrotonate tautomerase: CMCT_0121, CMCT_0410.
* 2-Hydroxy-5-methyl-cis,cis-muconate <=> 2-Oxo-5-methyl-cis-muconate (R05389, EC 5.3.2.6). Catalysed by 4-oxalocrotonate tautomerase: CMCT_0121, CMCT_0410.
* 2-Oxoglutarate <=> L-Glutamate. L-Glutamate + NADP+ + H2O <=> 2-Oxoglutarate + Ammonia + NADPH + H+ (R00248, EC 1.4.1.13). Catalysed by glutamate synthase (NADPH) large chain: gltB (CMCT_1451); glutamate synthase (NADPH) small chain: gltD (CMCT_1450).
* D-Erythrose 4-phosphate + Glycerone phosphate <=> Sedoheptulose 1,7-bisphosphate. Sedoheptulose 1,7-bisphosphate <=> Glycerone phosphate + D-Erythrose 4-phosphate (R01829, EC 4.1.2.13). Catalysed by fructose-bisphosphate aldolase, class II: fbaA.
* 5'-Methylthioadenosine <=> 5-Methylthio-D-ribose. 5'-Methylthioadenosine + H2O <=> Adenine + 5-Methylthio-D-ribose (R01401, EC 3.2.2.9). Catalysed by adenosylhomocysteine/aminodeoxyfutalosine nucleosidase: pfs.
* 5'-Methylthioadenosine <=> S-Methyl-5-thio-D-ribose 1-phosphate. 5'-Methylthioadenosine + Orthophosphate <=> Adenine + S-Methyl-5-thio-D-ribose 1-phosphate (R01402, EC 2.4.2.28). Catalysed by purine-nucleoside/S-methyl-5'-thioadenosine phosphorylase / adenosine deaminase: CMCT_1765.
* trans-Anhydromevalonate 5-phosphate <=> Isopentenyl phosphate. trans-Anhydromevalonate 5-phosphate <=> Isopentenyl phosphate + CO2 (R12895, EC 4.1.1.126). Catalysed by flavin prenyltransferase: ubiX (CMCT_0866).
* D-Glycerate <=> 2-Phospho-D-glycerate. D-Glycerate + ATP <=> 2-Phospho-D-glycerate + ADP (R08572, EC 2.7.1.165). Catalysed by glycerate 2-kinase: garK (CMCT_0216).
* alpha-D-Glucose 6-phosphate <=> beta-D-Glucose 6-phosphate (R02739, EC 5.3.1.9). Catalysed by glucose-6-phosphate isomerase: pgi.
* 2-Phosphoglycolate <=> Glycolate. 2-Phosphoglycolate + H2O <=> Glycolate + Orthophosphate (R01334, EC 3.1.3.18). Catalysed by phosphoglycolate phosphatase: CMCT_0364, CMCT_0655.
* D-Ribulose 1-phosphate <=> Glycerone phosphate. D-Ribulose 1-phosphate <=> Glycerone phosphate + Glycolaldehyde (R12696, EC 4.1.2.17). Catalysed by L-fuculose-phosphate aldolase: CMCT_1036.
* Sulfur-carrier protein <=> Adenylyl-[sulfur-carrier protein]. Sulfur-carrier protein + ATP <=> Adenylyl-[sulfur-carrier protein] + Diphosphate (R07459, EC 2.7.7.73). Catalysed by sulfur carrier protein ThiS adenylyltransferase: thiFIII (CMCT_0825).
* Demethylmenaquinol <=> Menaquinol. Demethylmenaquinol + S-Adenosyl-L-methionine <=> Menaquinol + S-Adenosyl-L-homocysteine (R09736, EC 2.1.1.163). Catalysed by demethylmenaquinone methyltransferase / 2-methoxy-6-polyprenyl-1,4-benzoquinol methylase: ubiE (CMCT_0177).
* 4-Hydroxybenzoate + all-trans-Polyprenyl diphosphate <=> 4-Hydroxy-3-polyprenylbenzoate. all-trans-Polyprenyl diphosphate + 4-Hydroxybenzoate <=> 4-Hydroxy-3-polyprenylbenzoate + Diphosphate (R05000, EC 2.5.1.39). Catalysed by 4-hydroxybenzoate polyprenyltransferase: ubiA1 (CMCT_0117), ubiA2 (CMCT_1710).
* 4-Hydroxy-3-polyprenylbenzoate <=> 2-Polyprenylphenol. 2-Polyprenylphenol + CO2 <=> 4-Hydroxy-3-polyprenylbenzoate (R04985, EC 4.1.1.98). Catalysed by 4-hydroxy-3-polyprenylbenzoate decarboxylase: menA (CMCT_1001); flavin prenyltransferase: ubiX.
* 2-Methoxy-6-all-trans-polyprenyl-1,4-benzoquinol <=> 5-Methoxy-2-methyl-3-(all-trans-polyprenyl)benzene-1,4-diol. S-Adenosyl-L-methionine + 2-Methoxy-6-all-trans-polyprenyl-1,4-benzoquinol <=> S-Adenosyl-L-homocysteine + 5-Methoxy-2-methyl-3-(all-trans-polyprenyl)benzene-1,4-diol (R09737, EC 2.1.1.201). Catalysed by demethylmenaquinone methyltransferase / 2-methoxy-6-polyprenyl-1,4-benzoquinol methylase: ubiE.
* Coproporphyrin III <=> Fe-coproporphyrin III. Fe-coproporphyrin III + 2 H+ <=> Coproporphyrin III + Fe2+ (R11329, EC 4.99.1.9). Catalysed by protoporphyrin/coproporphyrin ferrochelatase: hemH.
* Nicotinate D-ribonucleotide <=> Deamino-NAD+. ATP + Nicotinate D-ribonucleotide <=> Diphosphate + Deamino-NAD+ (R03005, EC 2.7.7.18). Catalysed by nicotinate-nucleotide adenylyltransferase: nadD (CMCT_1365).
* Deamino-NAD+ <=> NAD+. ATP + Deamino-NAD+ + Ammonia <=> AMP + Diphosphate + NAD+ (R00189, EC 6.3.1.5). Catalysed by NAD+ synthase: nadE (CMCT_0713).
* (Z)-But-2-ene-1,2,3-tricarboxylate <=> (2S,3R)-3-Hydroxybutane-1,2,3-tricarboxylate. (2S,3R)-3-Hydroxybutane-1,2,3-tricarboxylate <=> (Z)-But-2-ene-1,2,3-tricarboxylate + H2O (R04425, EC 4.2.1.99). Catalysed by aconitate hydratase 2 / 2-methylisocitrate dehydratase: acnB.
* L-Leucine <=> 4-Methyl-2-oxopentanoate. L-Leucine + 2-Oxoglutarate <=> 4-Methyl-2-oxopentanoate + L-Glutamate (R01090, EC 2.6.1.42). Catalysed by branched-chain amino acid aminotransferase: ilvE.
* Oxaloacetate <=> L-Aspartate. L-Aspartate + 2-Oxoglutarate <=> Oxaloacetate + L-Glutamate (R00355, EC 2.6.1.1). Catalysed by aspartate aminotransferase: aspB.
* Coenzyme M 7-mercaptoheptanoylthreonine-phosphate heterodisulfide <=> Coenzyme B + Coenzyme M. Coenzyme B + Coenzyme M + 2 Reduced ferredoxin + 2 CO2 + 2 H+ <=> Coenzyme M 7-mercaptoheptanoylthreonine-phosphate heterodisulfide + 2 Oxidized ferredoxin + 2 Formate (R11944, EC 1.8.98.6). Catalysed by formate dehydrogenase (coenzyme F420) alpha subunit: fdhH (CMCT_1635).
* Anthraniloyl-CoA <=> 2-Methylquinolin-4-ol. Anthraniloyl-CoA + 2 Malonyl-CoA <=> 2-Methylquinolin-4-ol + 3 CO2 + 3 CoA (R12049, EC 2.3.1.-). Catalysed by acyl carrier protein: acpP (CMCT_1567), CMCT_1793, CMCT_1794.
* Indoleglycerol phosphate <=> Indole. Indoleglycerol phosphate <=> Indole + D-Glyceraldehyde 3-phosphate (R02340, EC 4.2.1.20). Catalysed by tryptophan synthase alpha chain: trpA; tryptophan synthase beta chain: trpB.
* Hydroxylamine <=> Nitrite. Hydroxylamine + H2O + 4 Ferricytochrome c <=> Nitrite + 4 Ferrocytochrome c + 5 H+ (R10164, EC 1.7.2.6). Catalysed by hydroxylamine dehydrogenase: CMCT_0574.
* 2-Oxo-3-hydroxy-4-phosphobutanoate <=> O-Phospho-4-hydroxy-L-threonine. O-Phospho-4-hydroxy-L-threonine + 2-Oxoglutarate <=> 2-Oxo-3-hydroxy-4-phosphobutanoate + L-Glutamate (R05085, EC 2.6.1.52). Catalysed by phosphoserine aminotransferase: serC.
* L-Histidine <=> Urocanate. L-Histidine <=> Urocanate + Ammonia (R01168, EC 4.3.1.3). Catalysed by histidine ammonia-lyase: CMCT_0287.
* L-Threonine <=> 2-Oxobutanoate. L-Threonine <=> 2-Oxobutanoate + Ammonia (R00996, EC 4.3.1.19). Catalysed by threonine dehydratase: ilvA (CMCT_1016).
* S-Adenosyl-L-homocysteine <=> S-Ribosyl-L-homocysteine. S-Adenosyl-L-homocysteine + H2O <=> S-Ribosyl-L-homocysteine + Adenine (R00194, EC 3.2.2.9). Catalysed by adenosylhomocysteine/aminodeoxyfutalosine nucleosidase: pfs.
* S-Ribosyl-L-homocysteine <=> L-Homocysteine. S-Ribosyl-L-homocysteine <=> (S)-4,5-Dihydroxypentane-2,3-dione + L-Homocysteine (R01291, EC 4.4.1.21). Catalysed by S-ribosylhomocysteine lyase: luxS (CMCT_1472).
* 7,8-Dihydroneopterin 3'-triphosphate <=> 6-Pyruvoyltetrahydropterin. 7,8-Dihydroneopterin 3'-triphosphate <=> 6-Pyruvoyltetrahydropterin + Triphosphate (R04286, EC 4.2.3.12). Catalysed by 6-pyruvoyltetrahydropterin/6-carboxytetrahydropterin synthase: queD.
* N-Acetyl-D-mannosamine 6-phosphate <=> N-Acetylneuraminate 9-phosphate. N-Acetylneuraminate 9-phosphate + Orthophosphate <=> N-Acetyl-D-mannosamine 6-phosphate + Phosphoenolpyruvate + H2O (R04435, EC 2.5.1.56). Catalysed by N-acetylneuraminate synthase: neuB.
* 6-Amino-6-deoxyfutalosine <=> Futalosine. 6-Amino-6-deoxyfutalosine + H2O <=> Futalosine + Ammonia (R10695, EC 3.5.4.40). Catalysed by aminodeoxyfutalosine deaminase: CMCT_1379.
* Ammonia <=> L-Glutamine. ATP + L-Glutamate + Ammonia <=> ADP + Orthophosphate + L-Glutamine (R00253, EC 6.3.1.2). Catalysed by glutamine synthetase: glnA (CMCT_1299).
* (2R)-3-Sulfolactate <=> 3-Sulfopyruvate. (2R)-3-Sulfolactate + NAD+ <=> 3-Sulfopyruvate + NADH + H+ (R07136, EC 1.1.1.37). Catalysed by malate dehydrogenase: mdh.
* 1-Dephospho-KDO2-lipid A <=> 1-PEtN-KDO2-lipid A. Phosphatidylethanolamine + 1-Dephospho-KDO2-lipid A <=> Diacylglycerol + 1-PEtN-KDO2-lipid A (R12202, EC 2.7.8.43). Catalysed by lipid A ethanolaminephosphotransferase: eptC (CMCT_1260).
* L-Serine <=> Pyruvate. L-Serine <=> Pyruvate + Ammonia (R00220, EC 4.3.1.17, 4.3.1.19). Catalysed by L-serine dehydratase: sdaA (CMCT_0875); threonine dehydratase: ilvA.
* 8-Amino-7-(carboxyamino)nonanoate <=> Dethiobiotin. 8-Amino-7-(carboxyamino)nonanoate + ATP <=> Dethiobiotin + ADP + Orthophosphate (R12934, EC 6.3.3.3). Catalysed by dethiobiotin synthetase: bioD.
* L-Arginine <=> Agmatine. L-Arginine <=> Agmatine + CO2 (R00566, EC 4.1.1.19). Catalysed by arginine decarboxylase: speA (CMCT_0827).
* (S)-Malate <=> Pyruvate + CO2. (S)-Malate + NADP+ <=> Pyruvate + CO2 + NADPH + H+ (R00216, EC 1.1.1.40). Catalysed by malate dehydrogenase (oxaloacetate-decarboxylating)(NADP+): mez (CMCT_1469).
* Sulfate <=> Adenylyl sulfate. ATP + Sulfate <=> Diphosphate + Adenylyl sulfate (R00529, EC 2.7.7.4). Catalysed by sulfate adenylyltransferase: sat (CMCT_0613).
* UDP-alpha-D-galactose <=> UDP-glucose. UDP-glucose <=> UDP-alpha-D-galactose (R00291, EC 5.1.3.2). Catalysed by UDP-glucose 4-epimerase: gne (CMCT_0307).
* 1-Acyl-sn-glycerol 3-phosphate <=> Phosphatidate. Phosphatidate + CoA <=> 1-Acyl-sn-glycerol 3-phosphate + Acyl-CoA (R02241, EC 2.3.1.51). Catalysed by 1-acyl-sn-glycerol-3-phosphate acyltransferase: plsC (CMCT_0946).
* (S)-1-Pyrroline-5-carboxylate <=> L-Proline. L-Proline + NAD+ <=> (S)-1-Pyrroline-5-carboxylate + NADH + H+ (R01248, EC 1.5.1.2). Catalysed by pyrroline-5-carboxylate reductase: proC.
* Prephenate <=> Phenylpyruvate. Prephenate <=> Phenylpyruvate + H2O + CO2 (R01373, EC 4.2.1.51). Catalysed by chorismate mutase / prephenate dehydratase: pheA.
* Phenylpyruvate <=> L-Phenylalanine. L-Phenylalanine + 2-Oxoglutarate <=> Phenylpyruvate + L-Glutamate (R00694, EC 2.6.1.1, 2.6.1.9). Catalysed by aspartate aminotransferase: aspB; histidinol-phosphate aminotransferase: hisC.
* L-Arogenate <=> L-Phenylalanine. L-Arogenate <=> L-Phenylalanine + H2O + CO2 (R00691, EC 4.2.1.51). Catalysed by chorismate mutase / prephenate dehydratase: pheA.
* D-Glucose 1-phosphate <=> D-Glucose 6-phosphate (R08639, EC 5.4.2.2). Catalysed by phosphomannomutase / phosphoglucomutase: CMCT_1143.
* Hexadecanoic acid <=> Palmitoyl-CoA. ATP + Hexadecanoic acid + CoA <=> AMP + Palmitoyl-CoA + Diphosphate (R01280, EC 6.2.1.3). Catalysed by long-chain-fatty-acid---CoA ligase: CMCT_1677.
* Ubiquinone + NADH + H+ => Ubiquinol + NAD+. Ubiquinone + NADH + H+ + 4 H+ <=> Ubiquinol + NAD+ + 4 H+ (R11945, EC 7.1.1.2). Catalysed by NADH-quinone oxidoreductase subunit F: CMCT_0134.
* D-Ribose 5-phosphate <=> 5-Phospho-alpha-D-ribose 1-diphosphate. ATP + D-Ribose 5-phosphate <=> AMP + 5-Phospho-alpha-D-ribose 1-diphosphate (R01049, EC 2.7.6.1). Catalysed by ribose-phosphate pyrophosphokinase: prs (CMCT_1360).
* Malonyl-[acyl-carrier protein] + Hexadecanoyl-[acp] <=> 3-Oxostearoyl-[acp]. Hexadecanoyl-[acp] + Malonyl-[acyl-carrier protein] <=> 3-Oxostearoyl-[acp] + Acyl-carrier protein + CO2 (R07762, EC 2.3.1.179, 2.3.1.41). Catalysed by 3-oxoacyl-[acyl-carrier-protein] synthase I: CMCT_1802; 3-oxoacyl-[acyl-carrier-protein] synthase II: fabF, CMCT_1799.
* 3-Oxostearoyl-[acp] <=> (3R)-3-Hydroxyoctadecanoyl-[acyl-carrier protein]. 3-Oxostearoyl-[acp] + NADPH + H+ <=> (3R)-3-Hydroxyoctadecanoyl-[acyl-carrier protein] + NADP+ (R07763, EC 1.1.1.100). Catalysed by 3-oxoacyl-[acyl-carrier protein] reductase: fabG, CMCT_1800.
* (3R)-3-Hydroxyoctadecanoyl-[acyl-carrier protein] <=> (2E)-Octadecenoyl-[acp]. (3R)-3-Hydroxyoctadecanoyl-[acyl-carrier protein] <=> (2E)-Octadecenoyl-[acp] + H2O (R07764, EC 2.3.1.-, 4.2.1.-). Catalysed by 3-hydroxyacyl-[acyl-carrier-protein] dehydratase: fabZ.
* (2E)-Octadecenoyl-[acp] <=> Octadecanoyl-[acyl-carrier protein]. (2E)-Octadecenoyl-[acp] + NADH + H+ <=> Octadecanoyl-[acyl-carrier protein] + NAD+ (R07765, EC 1.3.1.9). Catalysed by enoyl-[acyl-carrier protein] reductase I: fabI.
* CoA <=> Acyl-carrier protein. CoA + Apo-[acyl-carrier protein] <=> Adenosine 3',5'-bisphosphate + Acyl-carrier protein (R01625, EC 2.7.8.7, 2.7.8.-). Catalysed by holo-[acyl-carrier protein] synthase: acpS (CMCT_0665); 4'-phosphopantetheinyl transferase: CMCT_1804.
* Propanoyl-CoA <=> Propanoyl phosphate. Propanoyl-CoA + Orthophosphate <=> Propanoyl phosphate + CoA (R00921, EC 2.3.1.8). Catalysed by phosphate acetyltransferase: pta.
* Fumarate <=> L-Aspartate. L-Aspartate <=> Fumarate + Ammonia (R00490, EC 4.3.1.1). Catalysed by aspartate ammonia-lyase: aspA (CMCT_0049).
* L-Glutamate <=> L-Glutamine. L-Glutamine + H2O <=> L-Glutamate + Ammonia (R00256, EC 3.5.1.2, 6.3.5.5). Catalysed by carbamoyl-phosphate synthase large subunit: carB; carbamoyl-phosphate synthase small subunit: carA; phosphoribosylformylglycinamidine synthase subunit PurQ / glutaminase: purQ.
* L-Glutamate <=> D-Glutamate (R00260, EC 5.1.1.3). Catalysed by glutamate racemase: murI (CMCT_0974).
* 2-Oxoglutarate <=> L-Glutamate. 2 L-Glutamate + NADP+ <=> L-Glutamine + 2-Oxoglutarate + NADPH + H+ (R00114, EC 1.4.1.13). Catalysed by glutamate synthase (NADPH) large chain: gltB; glutamate synthase (NADPH) small chain: gltD.
* (4R)-4-Hydroxy-2-oxoglutarate <=> L-erythro-4-Hydroxyglutamate. L-erythro-4-Hydroxyglutamate + 2-Oxoglutarate <=> (4R)-4-Hydroxy-2-oxoglutarate + L-Glutamate (R05052, EC 2.6.1.1). Catalysed by aspartate aminotransferase: aspB.
* (4R)-4-Hydroxy-2-oxoglutarate <=> L-erythro-4-Hydroxyglutamate. D-Aspartate + (4R)-4-Hydroxy-2-oxoglutarate <=> Oxaloacetate + L-erythro-4-Hydroxyglutamate (R05053, EC 2.6.1.21). Catalysed by D-alanine transaminase: CMCT_1041.
* Pyridoxine <=> Pyridoxine phosphate. ATP + Pyridoxine <=> ADP + Pyridoxine phosphate (R01909, EC 2.7.1.35). Catalysed by pyridoxine kinase: pdxK (CMCT_0419).
* Ammonia <=> Hydroxylamine. Ammonia + NAD+ + H2O <=> Hydroxylamine + NADH + H+ (R00143, EC 1.7.99.1). Catalysed by hydroxylamine reductase: CMCT_0556.
* alpha-Aminopropiononitrile <=> Alanine. alpha-Aminopropiononitrile + 2 H2O <=> Alanine + Ammonia (R03542, EC 3.5.5.1). Catalysed by nitrilase: CMCT_0481.
* gamma-Amino-gamma-cyanobutanoate <=> Glutamate. gamma-Amino-gamma-cyanobutanoate + 2 H2O <=> Glutamate + Ammonia (R01887, EC 3.5.5.1). Catalysed by nitrilase: CMCT_0481.
* L-Aspartate <=> D-Aspartate (R00491, EC 5.1.1.13). Catalysed by aspartate racemase: CMCT_0640.
* (S)-Lactate <=> (R)-Lactate (R01450, EC 5.1.2.1). Catalysed by lactate racemase: CMCT_0037.
* Pyruvate <=> L-Cysteine. L-Cysteine + H2O <=> Hydrogen sulfide + Pyruvate + Ammonia (R00782, EC 4.4.1.13). Catalysed by cysteine-S-conjugate beta-lyase: metC.
* L-Cystine <=> Thiocysteine. L-Cystine + H2O <=> Pyruvate + Ammonia + Thiocysteine (R02408, EC 4.4.1.13). Catalysed by cysteine-S-conjugate beta-lyase: metC.
* L-Cysteate <=> 3-Sulfopyruvate. L-Cysteate + 2-Oxoglutarate <=> 3-Sulfopyruvate + L-Glutamate (R02433, EC 2.6.1.1). Catalysed by aspartate aminotransferase: aspB.
* Pyruvate <=> D-Alanine. D-Alanine + 2-Oxoglutarate <=> Pyruvate + D-Glutamate (R01148, EC 2.6.1.21). Catalysed by D-alanine transaminase: CMCT_1041.
* D-Alanine <=> D-Alanyl-D-alanine. ATP + 2 D-Alanine <=> ADP + Orthophosphate + D-Alanyl-D-alanine (R01150, EC 6.3.2.4). Catalysed by D-alanine-D-alanine ligase: ddlA (CMCT_0888).
* Pyruvate <=> D-Alanine. D-Amino acid + Pyruvate <=> 2-Oxo acid + D-Alanine (R01344, EC 2.6.1.21). Catalysed by D-alanine transaminase: CMCT_1041.
* 3-Sulfinylpyruvate <=> 3-Sulfino-L-alanine. 3-Sulfino-L-alanine + 2-Oxoglutarate <=> 3-Sulfinylpyruvate + L-Glutamate (R02619, EC 2.6.1.1). Catalysed by aspartate aminotransferase: aspB.
* L-Cysteine + [Enzyme]-cysteine <=> [Enzyme]-S-sulfanylcysteine. [Enzyme]-cysteine + L-Cysteine <=> [Enzyme]-S-sulfanylcysteine + L-Alanine (R07460, EC 2.8.1.7). Catalysed by cysteine desulfurase: iscS (CMCT_1531).
* Mercaptopyruvate <=> L-Cysteine. L-Cysteine + 2-Oxoglutarate <=> Mercaptopyruvate + Glutamate (R00896, EC 2.6.1.1). Catalysed by aspartate aminotransferase: aspB.
* Phosphoenolpyruvate <=> Pyruvate. Nucleoside triphosphate + Pyruvate <=> NDP + Phosphoenolpyruvate (R02320, EC 2.7.1.40). Catalysed by pyruvate kinase: pykF.
* D-Glutamate <=> D-Glutamine. D-Glutamine + H2O <=> D-Glutamate + Ammonia (R01579, EC 3.5.1.2). Catalysed by phosphoribosylformylglycinamidine synthase subunit PurQ / glutaminase: purQ.
* (9Z,12Z,15Z)-Octadecatrienoic acid <=> Phosphatidylcholine. Phosphatidylcholine + H2O <=> 1-Acyl-sn-glycero-3-phosphocholine + (9Z,12Z,15Z)-Octadecatrienoic acid (R07859, EC 3.1.1.4). Catalysed by phospholipase A1/A2: pldA (CMCT_0227).
* (9Z,12Z,15Z)-Octadecatrienoic acid <=> Phosphatidylcholine. Phosphatidylcholine + H2O <=> 2-Acyl-sn-glycero-3-phosphocholine + (9Z,12Z,15Z)-Octadecatrienoic acid (R07860, EC 3.1.1.32). Catalysed by phospholipase A1/A2: pldA.
* D-Phenylalanine <=> Phenylpyruvate. D-Phenylalanine + 2-Oxoglutarate <=> Phenylpyruvate + D-Glutamate (R01582, EC 2.6.1.21). Catalysed by D-alanine transaminase: CMCT_1041.
* GTP <=> Guanosine 3'-diphosphate 5'-triphosphate. ATP + GTP <=> AMP + Guanosine 3'-diphosphate 5'-triphosphate (R00429, EC 2.7.6.5). Catalysed by GTP diphosphokinase / guanosine-3',5'-bis(diphosphate) 3'-diphosphatase: spoT (CMCT_1320).
* Guanosine 3'-diphosphate 5'-triphosphate <=> Guanosine 3',5'-bis(diphosphate). Guanosine 3'-diphosphate 5'-triphosphate + H2O <=> Guanosine 3',5'-bis(diphosphate) + Orthophosphate (R03409, EC 3.6.1.11, 3.6.1.40). Catalysed by exopolyphosphatase / guanosine-5'-triphosphate,3'-diphosphate pyrophosphatase: CMCT_1026, gppA (CMCT_1510).
* Guanosine 3',5'-bis(diphosphate) <=> GDP. Guanosine 3',5'-bis(diphosphate) + H2O <=> GDP + Diphosphate (R00336, EC 3.1.7.2). Catalysed by GTP diphosphokinase / guanosine-3',5'-bis(diphosphate) 3'-diphosphatase: spoT.
* GDP <=> GTP. GTP + Pyruvate <=> GDP + Phosphoenolpyruvate (R00430, EC 2.7.1.40). Catalysed by pyruvate kinase: pykF.
* 3',5'-Cyclic GMP <=> GMP. 3',5'-Cyclic GMP + H2O <=> GMP (R01234, EC 3.1.4.17). Catalysed by 3',5'-cyclic-nucleotide phosphodiesterase: CMCT_1185.
* Guanine <=> GMP. GMP + Diphosphate <=> Guanine + 5-Phospho-alpha-D-ribose 1-diphosphate (R01229, EC 2.4.2.22). Catalysed by xanthine phosphoribosyltransferase: CMCT_0626.
* Xanthine <=> Xanthosine 5'-phosphate. Xanthosine 5'-phosphate + Diphosphate <=> Xanthine + 5-Phospho-alpha-D-ribose 1-diphosphate (R02142, EC 2.4.2.22). Catalysed by xanthine phosphoribosyltransferase: CMCT_0626.
* Xanthosine 5'-phosphate <=> Xanthosine. Xanthosine 5'-phosphate + H2O <=> Xanthosine + Orthophosphate (R02719, EC 3.1.3.5). Catalysed by 5'/3'-nucleotidase: umpG.
* dGTP <=> dGMP. dGTP + H2O <=> dGMP + Diphosphate (R01855, EC 3.6.1.-). Catalysed by XTP/dITP diphosphohydrolase: CMCT_1459.
* Deoxyguanosine <=> dGMP. dGMP + H2O <=> Deoxyguanosine + Orthophosphate (R01968, EC 3.1.3.5). Catalysed by 5'/3'-nucleotidase: umpG.
* GTP <=> dGTP. GTP + Formate <=> dGTP + CO2 + H2O (R11633, EC 1.1.98.6). Catalysed by ribonucleoside-triphosphate reductase (formate): nrdD2 (CMCT_0013).
* Folinic acid <=> 5,10-Methenyltetrahydrofolate. ATP + Folinic acid + H+ <=> ADP + Orthophosphate + 5,10-Methenyltetrahydrofolate (R02301, EC 6.3.3.2). Catalysed by 5-formyltetrahydrofolate cyclo-ligase: fau (CMCT_0956).
* Tetrahydrofolate <=> 10-Formyltetrahydrofolate. L-Methionyl-tRNA + 10-Formyltetrahydrofolate <=> Tetrahydrofolate + N-Formylmethionyl-tRNA (R03940, EC 2.1.2.9). Catalysed by methionyl-tRNA formyltransferase: CMCT_0195, CMCT_0199, CMCT_0200, fmt (CMCT_1407).
* Tetrahydrofolate <=> 5,10-Methenyltetrahydrofolate. 5'-Phosphoribosylglycinamide + 5,10-Methenyltetrahydrofolate + H2O <=> 5'-Phosphoribosyl-N-formylglycinamide + Tetrahydrofolate (R04326, EC 2.1.2.2). Catalysed by phosphoribosylglycinamide formyltransferase 1: purN.
* L-Methionine <=> Methanethiol. O-Acetyl-L-homoserine + Methanethiol <=> L-Methionine + Acetate (R00651, EC 2.5.1.49). Catalysed by O-acetylhomoserine (thiol)-lyase: metY (CMCT_0653).
* Hydrogen sulfide <=> Thiosulfate. Thiosulfate + Menaquinol <=> Sulfite + Hydrogen sulfide + Menaquinone (R10149, EC 1.8.5.5). Catalysed by thiosulfate reductase / polysulfide reductase chain A: CMCT_0504.
* Adenylyl sulfate <=> P1,P4-Bis(5'-adenosyl)tetraphosphate. Adenylyl sulfate + ATP <=> Sulfate + P1,P4-Bis(5'-adenosyl)tetraphosphate (R01618, EC 2.7.7.53). Catalysed by ATP adenylyltransferase: CMCT_0909.
* Adenosine <=> Adenine. Adenosine + Orthophosphate <=> Adenine + alpha-D-Ribose 1-phosphate (R01561, EC 2.4.2.1). Catalysed by purine-nucleoside/S-methyl-5'-thioadenosine phosphorylase / adenosine deaminase: CMCT_1765.
* AMP <=> Adenine. AMP + Diphosphate <=> Adenine + 5-Phospho-alpha-D-ribose 1-diphosphate (R00190, EC 2.4.2.7). Catalysed by adenine phosphoribosyltransferase: apt (CMCT_1203).
* P1,P4-Bis(5'-adenosyl)tetraphosphate <=> ADP. ADP + ATP <=> Orthophosphate + P1,P4-Bis(5'-adenosyl)tetraphosphate (R00126, EC 2.7.7.53). Catalysed by ATP adenylyltransferase: CMCT_0909.
* 3',5'-Cyclic AMP <=> AMP. 3',5'-Cyclic AMP + H2O <=> AMP (R00191, EC 3.1.4.17). Catalysed by 3',5'-cyclic-nucleotide phosphodiesterase: CMCT_1185.
* dATP <=> dADP. dATP + Pyruvate <=> dADP + Phosphoenolpyruvate (R01138, EC 2.7.1.40). Catalysed by pyruvate kinase: pykF.
* dADP <=> dAMP. ATP + dAMP <=> ADP + dADP (R01547, EC 2.7.4.3). Catalysed by adenylate kinase: adk.
* dAMP <=> Deoxyadenosine. dAMP + H2O <=> Deoxyadenosine + Orthophosphate (R02088, EC 3.1.3.5). Catalysed by 5'/3'-nucleotidase: umpG.
* ATP <=> dATP. ATP + Formate <=> dATP + CO2 + H2O (R11634, EC 1.1.98.6). Catalysed by ribonucleoside-triphosphate reductase (formate): nrdD2.
* 1-(5'-Phosphoribosyl)-5-amino-4-imidazolecarboxamide <=> 5-Amino-4-imidazolecarboxyamide. 1-(5'-Phosphoribosyl)-5-amino-4-imidazolecarboxamide + Diphosphate <=> 5-Amino-4-imidazolecarboxyamide + 5-Phospho-alpha-D-ribose 1-diphosphate (R04378, EC 2.4.2.7). Catalysed by adenine phosphoribosyltransferase: apt.
* Dimethylallyl diphosphate <=> tRNA containing 6-isopentenyladenosine. Dimethylallyl diphosphate + tRNA adenine <=> Diphosphate + tRNA containing 6-isopentenyladenosine (R01122, EC 2.5.1.75). Catalysed by tRNA dimethylallyltransferase: miaA1 (CMCT_0119), miaA2 (CMCT_1711).
